One subsystem of 1398.0 (lanl/friendlyNets), a genome-scale metabolic model of Heyndrickxia coagulans: 3 reactions and 7 genes.
The model file names no subsystems; reactions are grouped by the subsystem or pathway that their identifiers have in BiGG, VMH, KEGG or MetaCyc, so a group may be only a fragment of its pathway.

- NAD + Glycerol <-> Glycerone + NADH + H+ in the cytosol. glycerol:NAD+ 2-oxidoreductase (EC 1.1.1.6), encoded by QJE32444.1 or QJE31723.1 or QJE31584.1.
- NAD + Glycerol <-> NADH + H+ + D-Glyceraldehyde in the cytosol. Glycerol:NAD+ oxidoreductase (EC 1.1.1.-, 1.1.1.1, 1.1.1.21), encoded by QJE32572.1 or QJE31481.1 or QJE32315.1.
- H2O + NAD + D-Glyceraldehyde -> NADH + 2 H+ + Glycerate in the cytosol. D-Glyceraldehyde:NAD+ oxidoreductase (EC 1.2.1.3), encoded by QJE33496.1.

Genes: QJE32444.1, QJE31723.1, QJE31584.1, QJE32572.1, QJE31481.1, QJE32315.1, QJE33496.1

Subsystem: Glycerolipid metabolism